Aromatic Compounds Degradation, Gallic acid Metabolism in an organism or community that the file does not name
Subsystem of 892 (emmaatlls/git_repository_emma), a genome-scale metabolic model of an organism or community that the file does not name. It holds 4 reactions and 3 genes.
The model file names no subsystems; reactions are grouped by the subsystem or pathway that their identifiers have in BiGG, VMH, KEGG or MetaCyc, so a group may be only a fragment of its pathway.

- Gallic acid + O2 => 2 H+ + 4-oxalomesaconate (keto form) in the cytosol. Gallic acid dioxygenase, no gene assigned.
- 4-oxalomesaconate (keto form) <=> 4-Carboxy-2-hydroxyhexa-2,4-dienedioate in the cytosol. 4 oxalmesaconate isomerase (EC 5.3.3.10), encoded by OIDAAP_04260.
- H2O + 4-Carboxy-2-hydroxyhexa-2,4-dienedioate => 4-oxalcitromalate in the cytosol. 4 oxalmesaconate hydratase (EC 4.2.1.80), encoded by OIDAAP_04261.
- 4-oxalcitromalate => Oxaloacetate + Pyruvate in the cytosol. 4 oxalcitromalate aldolase (EC 4.1.3.17), encoded by OIDAAP_04262.